Alanine, aspartate and glutamate metabolism in an organism or community that the file does not name
Subsystem of 2015_04_14_model (marichards/methanococcus), a genome-scale metabolic model of an organism or community that the file does not name. It holds 10 reactions and 14 genes.
The model file names no subsystems; reactions are grouped by the subsystem or pathway that their identifiers have in BiGG, VMH, KEGG or MetaCyc, so a group may be only a fragment of its pathway.

1. L-Citrulline:L-aspartate ligase (AMP-forming), EC 6.3.4.5
   ATP + L-Aspartate + Citrulline <=> L-Argininosuccinate + PPi + AMP  (cytosol)
   Genes: mmp0073

2. N-(L-Argininosuccinate) arginie-lyase, EC 4.3.2.1
   L-Argininosuccinate <=> Fumarate + L-Arginine  (cytosol)
   Genes: mmp0013

3. L-Alanine:NAD+ oxidoreductase (deaminating), EC 1.4.1.1
   H2O + L-Alanine + NAD <=> H + NADH + NH3 + Pyruvate  (cytosol)
   Genes: mmp1513

4. L-Alanine:glyoxylate aminotransferase, EC 2.6.1.44
   L-Alanine + Glyoxalate <=> Glycine + Pyruvate  (cytosol)

5. L-Aspartate:ammonia ligase (AMP-forming), EC 6.3.1.1
   ATP + L-Aspartate + NH3 => PPi + AMP + L-Asparagine  (cytosol)
   Genes: mmp0918

6. L-Glutamate:ammonia ligase (ADP-forming), EC 6.3.1.2
   ATP + NH3 + L-Glutamate => H + Phosphate + ADP + L-Glutamine  (cytosol)
   Genes: mmp1206

7. L-Glutamine:D-fructose-6-phosphate aminotransferase (hexose, EC 2.6.1.16
   D-fructose-6-phosphate + L-Glutamine <=> L-Glutamate + D-Glucosamine_phosphate  (cytosol)
   Genes: mmp1680

8. L-Aspartate:2-oxoglutarate aminotransferase, EC 2.6.1.1
   L-Aspartate + 2-Oxoglutarate <=> Oxaloacetate + L-Glutamate  (cytosol)
   Genes: mmp1396 or mmp1216 or mmp1072 or mmp0391 or mmp1527

9. L-Glutamate:NADP+ oxidoreductase (transaminating), EC 1.4.1.13
   NADP + 2 L-Glutamate <=> H + NADPH + L-Glutamine + 2-Oxoglutarate  (cytosol)
   Genes: mmp0082 and mmp0081 and mmp0080

10. L-aspartate:L-glutamine amido-ligase (AMP-forming), EC 6.3.5.4
   H2O + ATP + L-Aspartate + L-Glutamine => PPi + L-Glutamate + AMP + L-Asparagine  (cytosol)
   Genes: mmp0918

Genes: mmp0013, mmp1206, mmp1680, mmp1396, mmp1216, mmp1072, mmp0391, mmp1527, mmp0073, mmp0082, mmp0081, mmp0080, mmp1513, mmp0918